One subsystem of 868_or_mb1_mdr_rdr_dp_mb2_lib_bz_fix (JorgeAEP/JorgeEspejel_MasterThesis), a genome-scale metabolic model of an organism or community that the file does not name: 5 reactions and 6 genes.
The model file names no subsystems; reactions are grouped by the subsystem or pathway that their identifiers have in BiGG, VMH, KEGG or MetaCyc, so a group may be only a fragment of its pathway.

1. DCMP deaminase, EC 3.5.4.12
   DCMP + H2O + H+ => DUMP + Ammonium  (cytosol)
   Genes: NCJNGA_02354

2. Dihydropyrimidinase, EC 3.5.2.2
   5,6-dihydrouracil + H2O => N-Carbamoyl-beta-alanine + H+  (cytosol)
   Genes: NCJNGA_00826 or NCJNGA_02821

3. Beta-ureidopropionase, EC 3.5.1.6
   N-Carbamoyl-beta-alanine + H2O + 2 H+ => Beta-Alanine + CO2 + Ammonium  (cytosol)
   Genes: NCJNGA_00203 or NCJNGA_02820

4. ITP:cytidine 5'-phosphotransferase, EC 2.7.1.48
   Cytidine + ITP => CMP + H+ + IDP  (cytosol)
   Genes: NCJNGA_02725

5. Uridine kinase (ITP:Uridine), EC 2.7.1.48
   ITP + Uridine => H+ + IDP + UMP  (cytosol)
   Genes: NCJNGA_02725

Subsystem: Pyrimidine metabolism